Cardiolipin Biosynthesis CL(10:0/22:0/23:0/25:0) (SMP0179111)

Organism: Homo sapiens
Category: Metabolic

Summary:
Cardiolipin (CL) is an important component of the inner mitochondrial membrane where it constitutes about 20% of the total lipid composition. It is essential for the optimal function of numerous enzymes that are involved in mitochondrial energy metabolism (Wikipedia). Cardiolipin biosynthesis occurs mainly in the mitochondria, but there also exists an alternative synthesis route for CDP-diacylglycerol that takes place in the endoplasmic reticulum. This second route may supplement this pathway. All membrane-localized enzymes are coloured dark green in the image. First, dihydroxyacetone phosphate (or glycerone phosphate) from glycolysis is used by the cytosolic enzyme glycerol-3-phosphate dehydrogenase [NAD(+)] to synthesize sn-glycerol 3-phosphate. Second, the mitochondrial outer membrane enzyme glycerol-3-phosphate acyltransferase esterifies an acyl-group to the sn-1 position of sn-glycerol 3-phosphate to form 1-acyl-sn-glycerol 3-phosphate (lysophosphatidic acid or LPA). Third, the enzyme 1-acyl-sn-glycerol-3-phosphate acyltransferase converts LPA into phosphatidic acid (PA or 1,2-diacyl-sn-glycerol 3-phosphate) by esterifying an acyl-group to the sn-2 position of the glycerol backbone. PA is then transferred to the inner mitochondrial membrane to continue cardiolipin synthesis. Fourth, magnesium-dependent phosphatidate cytidylyltransferase catalyzes the conversion of PA into CDP-diacylglycerol. Fifth, CDP-diacylglycerol--glycerol-3-phosphate 3-phosphatidyltransferase synthesizes phosphatidylglycerophosphate (PGP). Sixth, phosphatidylglycerophosphatase and protein-tyrosine phosphatase dephosphorylates PGP to form phosphatidylglycerol (PG). Last, cardiolipin synthase catalyzes the synthesis of cardiolipin by transferring a phosphatidyl group from a second CDP-diacylglycerol to PG. It requires a divalent metal cation cofactor.

References:
PMID 16678169, PMID 21173190, PMID 22409430, PMID 16460752, PMID 24549054, PMID 7772607, PMID 14702039, PMID 17974005